The Consensus Genome-Scale Metabolic Model of Kluyveromyces marxianus (LabFisUFV/KmarxianusEthanol): Transport reactions (facilitated diffusion) (part 5 of 23)
Organism: Kluyveromyces marxianus
4534 reactions and 113 genes.

- H+ [extracellular] + phosphoenolpyruvate [cytoplasm] + isocitrate [extracellular] + 4.14201 prot_W0TDX7 [cytoplasm] => H+ [cytoplasm] + isocitrate [cytoplasm] + phosphoenolpyruvate [extracellular]. antiport: H+, isocitrate vs phosphoenolpyruvate [e]<=>[c], encoded by FLX1.
- H+ [cytoplasm] + isocitrate [cytoplasm] + phosphoenolpyruvate [extracellular] + 1.93719 prot_W0TFK6 [cytoplasm] => H+ [extracellular] + phosphoenolpyruvate [cytoplasm] + isocitrate [extracellular]. antiport: H+, isocitrate vs phosphoenolpyruvate [e]<=>[c] (reversible), encoded by KLMA_80106.
- H+ [extracellular] + phosphoenolpyruvate [cytoplasm] + isocitrate [extracellular] + 1.93719 prot_W0TFK6 [cytoplasm] => H+ [cytoplasm] + isocitrate [cytoplasm] + phosphoenolpyruvate [extracellular]. antiport: H+, isocitrate vs phosphoenolpyruvate [e]<=>[c], encoded by KLMA_80106.
- H+ [cytoplasm] + isocitrate [cytoplasm] + phosphoenolpyruvate [extracellular] + 1.92989 prot_W0TCI8 [cytoplasm] => H+ [extracellular] + phosphoenolpyruvate [cytoplasm] + isocitrate [extracellular]. antiport: H+, isocitrate vs phosphoenolpyruvate [e]<=>[c] (reversible), encoded by MRS4.
- H+ [extracellular] + phosphoenolpyruvate [cytoplasm] + isocitrate [extracellular] + 1.92989 prot_W0TCI8 [cytoplasm] => H+ [cytoplasm] + isocitrate [cytoplasm] + phosphoenolpyruvate [extracellular]. antiport: H+, isocitrate vs phosphoenolpyruvate [e]<=>[c], encoded by MRS4.
- H+ [cytoplasm] + isocitrate [cytoplasm] + phosphoenolpyruvate [extracellular] + 0.93692 prot_W0T8M5 [cytoplasm] => H+ [extracellular] + phosphoenolpyruvate [cytoplasm] + isocitrate [extracellular]. antiport: H+, isocitrate vs phosphoenolpyruvate [e]<=>[c] (reversible), encoded by OAC1.
- H+ [extracellular] + phosphoenolpyruvate [cytoplasm] + isocitrate [extracellular] + 0.93692 prot_W0T8M5 [cytoplasm] => H+ [cytoplasm] + isocitrate [cytoplasm] + phosphoenolpyruvate [extracellular]. antiport: H+, isocitrate vs phosphoenolpyruvate [e]<=>[c], encoded by OAC1.
- H+ [cytoplasm] + isocitrate [cytoplasm] + phosphoenolpyruvate [extracellular] + 0.450961 prot_W0T867 [cytoplasm] => H+ [extracellular] + phosphoenolpyruvate [cytoplasm] + isocitrate [extracellular]. antiport: H+, isocitrate vs phosphoenolpyruvate [e]<=>[c] (reversible), encoded by ODC2.
- H+ [extracellular] + phosphoenolpyruvate [cytoplasm] + isocitrate [extracellular] + 0.450961 prot_W0T867 [cytoplasm] => H+ [cytoplasm] + isocitrate [cytoplasm] + phosphoenolpyruvate [extracellular]. antiport: H+, isocitrate vs phosphoenolpyruvate [e]<=>[c], encoded by ODC2.
- H+ [cytoplasm] + isocitrate [cytoplasm] + phosphoenolpyruvate [extracellular] + 3.64112 prot_W0T7B9 [cytoplasm] => H+ [extracellular] + phosphoenolpyruvate [cytoplasm] + isocitrate [extracellular]. antiport: H+, isocitrate vs phosphoenolpyruvate [e]<=>[c] (reversible), encoded by PET8.
- H+ [extracellular] + phosphoenolpyruvate [cytoplasm] + isocitrate [extracellular] + 3.64112 prot_W0T7B9 [cytoplasm] => H+ [cytoplasm] + isocitrate [cytoplasm] + phosphoenolpyruvate [extracellular]. antiport: H+, isocitrate vs phosphoenolpyruvate [e]<=>[c], encoded by PET8.
- H+ [cytoplasm] + isocitrate [cytoplasm] + phosphoenolpyruvate [extracellular] + 2.64274 prot_W0T6L3 [cytoplasm] => H+ [extracellular] + phosphoenolpyruvate [cytoplasm] + isocitrate [extracellular]. antiport: H+, isocitrate vs phosphoenolpyruvate [e]<=>[c] (reversible), encoded by PMP47A.
- H+ [extracellular] + phosphoenolpyruvate [cytoplasm] + isocitrate [extracellular] + 2.64274 prot_W0T6L3 [cytoplasm] => H+ [cytoplasm] + isocitrate [cytoplasm] + phosphoenolpyruvate [extracellular]. antiport: H+, isocitrate vs phosphoenolpyruvate [e]<=>[c], encoded by PMP47A.
- H+ [cytoplasm] + isocitrate [cytoplasm] + phosphoenolpyruvate [extracellular] + 0.222381 prot_W0TBR4 [cytoplasm] => H+ [extracellular] + phosphoenolpyruvate [cytoplasm] + isocitrate [extracellular]. antiport: H+, isocitrate vs phosphoenolpyruvate [e]<=>[c] (reversible), encoded by TPC1.
- H+ [extracellular] + phosphoenolpyruvate [cytoplasm] + isocitrate [extracellular] + 0.222381 prot_W0TBR4 [cytoplasm] => H+ [cytoplasm] + isocitrate [cytoplasm] + phosphoenolpyruvate [extracellular]. antiport: H+, isocitrate vs phosphoenolpyruvate [e]<=>[c], encoded by TPC1.
- H+ [cytoplasm] + isocitrate [cytoplasm] + succinate [extracellular] + 1.44454 prot_W0TJR0 [cytoplasm] => H+ [extracellular] + succinate [cytoplasm] + isocitrate [extracellular]. antiport: H+, isocitrate vs succinate [e]<=>[c] (reversible), encoded by mcfL.
- H+ [extracellular] + succinate [cytoplasm] + isocitrate [extracellular] + 1.44454 prot_W0TJR0 [cytoplasm] => H+ [cytoplasm] + isocitrate [cytoplasm] + succinate [extracellular]. antiport: H+, isocitrate vs succinate [e]<=>[c], encoded by mcfL.
- H+ [cytoplasm] + isocitrate [cytoplasm] + succinate [extracellular] + 4.14201 prot_W0TDX7 [cytoplasm] => H+ [extracellular] + succinate [cytoplasm] + isocitrate [extracellular]. antiport: H+, isocitrate vs succinate [e]<=>[c] (reversible), encoded by FLX1.
- H+ [extracellular] + succinate [cytoplasm] + isocitrate [extracellular] + 4.14201 prot_W0TDX7 [cytoplasm] => H+ [cytoplasm] + isocitrate [cytoplasm] + succinate [extracellular]. antiport: H+, isocitrate vs succinate [e]<=>[c], encoded by FLX1.
- H+ [cytoplasm] + isocitrate [cytoplasm] + succinate [extracellular] + 1.93719 prot_W0TFK6 [cytoplasm] => H+ [extracellular] + succinate [cytoplasm] + isocitrate [extracellular]. antiport: H+, isocitrate vs succinate [e]<=>[c] (reversible), encoded by KLMA_80106.
- H+ [extracellular] + succinate [cytoplasm] + isocitrate [extracellular] + 1.93719 prot_W0TFK6 [cytoplasm] => H+ [cytoplasm] + isocitrate [cytoplasm] + succinate [extracellular]. antiport: H+, isocitrate vs succinate [e]<=>[c], encoded by KLMA_80106.
- H+ [cytoplasm] + isocitrate [cytoplasm] + succinate [extracellular] + 1.92989 prot_W0TCI8 [cytoplasm] => H+ [extracellular] + succinate [cytoplasm] + isocitrate [extracellular]. antiport: H+, isocitrate vs succinate [e]<=>[c] (reversible), encoded by MRS4.
- H+ [extracellular] + succinate [cytoplasm] + isocitrate [extracellular] + 1.92989 prot_W0TCI8 [cytoplasm] => H+ [cytoplasm] + isocitrate [cytoplasm] + succinate [extracellular]. antiport: H+, isocitrate vs succinate [e]<=>[c], encoded by MRS4.
- H+ [cytoplasm] + isocitrate [cytoplasm] + succinate [extracellular] + 0.93692 prot_W0T8M5 [cytoplasm] => H+ [extracellular] + succinate [cytoplasm] + isocitrate [extracellular]. antiport: H+, isocitrate vs succinate [e]<=>[c] (reversible), encoded by OAC1.
- H+ [extracellular] + succinate [cytoplasm] + isocitrate [extracellular] + 0.93692 prot_W0T8M5 [cytoplasm] => H+ [cytoplasm] + isocitrate [cytoplasm] + succinate [extracellular]. antiport: H+, isocitrate vs succinate [e]<=>[c], encoded by OAC1.
- H+ [cytoplasm] + isocitrate [cytoplasm] + succinate [extracellular] + 1.16627 prot_W0T867 [cytoplasm] => H+ [extracellular] + succinate [cytoplasm] + isocitrate [extracellular]. antiport: H+, isocitrate vs succinate [e]<=>[c] (reversible), encoded by ODC2.
- H+ [extracellular] + succinate [cytoplasm] + isocitrate [extracellular] + 1.16627 prot_W0T867 [cytoplasm] => H+ [cytoplasm] + isocitrate [cytoplasm] + succinate [extracellular]. antiport: H+, isocitrate vs succinate [e]<=>[c], encoded by ODC2.
- H+ [cytoplasm] + isocitrate [cytoplasm] + succinate [extracellular] + 3.64112 prot_W0T7B9 [cytoplasm] => H+ [extracellular] + succinate [cytoplasm] + isocitrate [extracellular]. antiport: H+, isocitrate vs succinate [e]<=>[c] (reversible), encoded by PET8.
- H+ [extracellular] + succinate [cytoplasm] + isocitrate [extracellular] + 3.64112 prot_W0T7B9 [cytoplasm] => H+ [cytoplasm] + isocitrate [cytoplasm] + succinate [extracellular]. antiport: H+, isocitrate vs succinate [e]<=>[c], encoded by PET8.
- H+ [cytoplasm] + isocitrate [cytoplasm] + succinate [extracellular] + 2.64274 prot_W0T6L3 [cytoplasm] => H+ [extracellular] + succinate [cytoplasm] + isocitrate [extracellular]. antiport: H+, isocitrate vs succinate [e]<=>[c] (reversible), encoded by PMP47A.
- H+ [extracellular] + succinate [cytoplasm] + isocitrate [extracellular] + 2.64274 prot_W0T6L3 [cytoplasm] => H+ [cytoplasm] + isocitrate [cytoplasm] + succinate [extracellular]. antiport: H+, isocitrate vs succinate [e]<=>[c], encoded by PMP47A.
- H+ [cytoplasm] + isocitrate [cytoplasm] + succinate [extracellular] + 0.796003 prot_W0TBR4 [cytoplasm] => H+ [extracellular] + succinate [cytoplasm] + isocitrate [extracellular]. antiport: H+, isocitrate vs succinate [e]<=>[c] (reversible), encoded by TPC1.
- H+ [extracellular] + succinate [cytoplasm] + isocitrate [extracellular] + 0.796003 prot_W0TBR4 [cytoplasm] => H+ [cytoplasm] + isocitrate [cytoplasm] + succinate [extracellular]. antiport: H+, isocitrate vs succinate [e]<=>[c], encoded by TPC1.
- phosphate [cytoplasm] + succinate [extracellular] + 5.63022 prot_W0TDX7 [cytoplasm] => phosphate [extracellular] + succinate [cytoplasm]. antiport: phosphate vs succinate [m]<=>[c], encoded by FLX1.
- phosphate [mitochondrion] + succinate [cytoplasm] + 5.63022 prot_W0TDX7 [cytoplasm] => phosphate [cytoplasm] + succinate [mitochondrion]. antiport: phosphate vs succinate [m]<=>[c], encoded by FLX1.
- phosphate [cytoplasm] + succinate [mitochondrion] + 5.63022 prot_W0TDX7 [cytoplasm] => phosphate [mitochondrion] + succinate [cytoplasm]. antiport: phosphate vs succinate [m]<=>[c] (reversible), encoded by FLX1.
- phosphate [mitochondrion] + succinate [cytoplasm] + 1.67107 prot_W0T8M5 [cytoplasm] => phosphate [cytoplasm] + succinate [mitochondrion]. antiport: phosphate vs succinate [m]<=>[c], encoded by OAC1.
- phosphate [cytoplasm] + succinate [mitochondrion] + 1.67107 prot_W0T8M5 [cytoplasm] => phosphate [mitochondrion] + succinate [cytoplasm]. antiport: phosphate vs succinate [m]<=>[c] (reversible), encoded by OAC1.
- phosphate [mitochondrion] + succinate [cytoplasm] + 1.16627 prot_W0T867 [cytoplasm] => phosphate [cytoplasm] + succinate [mitochondrion]. antiport: phosphate vs succinate [m]<=>[c], encoded by ODC2.
- phosphate [cytoplasm] + succinate [mitochondrion] + 1.16627 prot_W0T867 [cytoplasm] => phosphate [mitochondrion] + succinate [cytoplasm]. antiport: phosphate vs succinate [m]<=>[c] (reversible), encoded by ODC2.
- phosphate [mitochondrion] + succinate [cytoplasm] + 5.59233 prot_W0T7B9 [cytoplasm] => phosphate [cytoplasm] + succinate [mitochondrion]. antiport: phosphate vs succinate [m]<=>[c], encoded by PET8.
- phosphate [cytoplasm] + succinate [mitochondrion] + 5.59233 prot_W0T7B9 [cytoplasm] => phosphate [mitochondrion] + succinate [cytoplasm]. antiport: phosphate vs succinate [m]<=>[c] (reversible), encoded by PET8.
- phosphate [mitochondrion] + succinate [cytoplasm] + 0.813247 prot_W0TBR4 [cytoplasm] => phosphate [cytoplasm] + succinate [mitochondrion]. antiport: phosphate vs succinate [m]<=>[c], encoded by TPC1.
- phosphate [cytoplasm] + succinate [mitochondrion] + 0.813247 prot_W0TBR4 [cytoplasm] => phosphate [mitochondrion] + succinate [cytoplasm]. antiport: phosphate vs succinate [m]<=>[c] (reversible), encoded by TPC1.
- phosphate [extracellular] + succinate [cytoplasm] + 5.63022 prot_W0TDX7 [cytoplasm] => phosphate [cytoplasm] + succinate [extracellular]. antiport: phosphate vs succinate [m]<=>[c] (reversible), encoded by FLX1.
- phosphate [cytoplasm] + succinate [extracellular] + 1.67107 prot_W0T8M5 [cytoplasm] => phosphate [extracellular] + succinate [cytoplasm]. antiport: phosphate vs succinate [m]<=>[c], encoded by OAC1.
- phosphate [extracellular] + succinate [cytoplasm] + 1.67107 prot_W0T8M5 [cytoplasm] => phosphate [cytoplasm] + succinate [extracellular]. antiport: phosphate vs succinate [m]<=>[c] (reversible), encoded by OAC1.
- phosphate [cytoplasm] + succinate [extracellular] + 1.16627 prot_W0T867 [cytoplasm] => phosphate [extracellular] + succinate [cytoplasm]. antiport: phosphate vs succinate [m]<=>[c], encoded by ODC2.
- phosphate [extracellular] + succinate [cytoplasm] + 1.16627 prot_W0T867 [cytoplasm] => phosphate [cytoplasm] + succinate [extracellular]. antiport: phosphate vs succinate [m]<=>[c] (reversible), encoded by ODC2.
- phosphate [cytoplasm] + succinate [extracellular] + 5.59233 prot_W0T7B9 [cytoplasm] => phosphate [extracellular] + succinate [cytoplasm]. antiport: phosphate vs succinate [m]<=>[c], encoded by PET8.
- phosphate [extracellular] + succinate [cytoplasm] + 5.59233 prot_W0T7B9 [cytoplasm] => phosphate [cytoplasm] + succinate [extracellular]. antiport: phosphate vs succinate [m]<=>[c] (reversible), encoded by PET8.
- phosphate [cytoplasm] + succinate [extracellular] + 0.813247 prot_W0TBR4 [cytoplasm] => phosphate [extracellular] + succinate [cytoplasm]. antiport: phosphate vs succinate [m]<=>[c], encoded by TPC1.
- phosphate [extracellular] + succinate [cytoplasm] + 0.813247 prot_W0TBR4 [cytoplasm] => phosphate [cytoplasm] + succinate [extracellular]. antiport: phosphate vs succinate [m]<=>[c] (reversible), encoded by TPC1.
- phosphate [cytoplasm] + phosphoenolpyruvate [extracellular] + 2.86281 prot_W0TDP4 [cytoplasm] => phosphate [extracellular] + phosphoenolpyruvate [cytoplasm]. antiport: phosphate vs phosphoenolpyruvate [e]<=>[c], encoded by KLMA_50267.
- phosphate [extracellular] + phosphoenolpyruvate [cytoplasm] + 2.86281 prot_W0TDP4 [cytoplasm] => phosphate [cytoplasm] + phosphoenolpyruvate [extracellular]. antiport: phosphate vs phosphoenolpyruvate [e]<=>[c] (reversible), encoded by KLMA_50267.
- phosphate [cytoplasm] + phosphoenolpyruvate [extracellular] + 1.02107 prot_W0T7J8 [cytoplasm] => phosphate [extracellular] + phosphoenolpyruvate [cytoplasm]. antiport: phosphate vs phosphoenolpyruvate [e]<=>[c], encoded by SLY41.
- phosphate [extracellular] + phosphoenolpyruvate [cytoplasm] + 1.02107 prot_W0T7J8 [cytoplasm] => phosphate [cytoplasm] + phosphoenolpyruvate [extracellular]. antiport: phosphate vs phosphoenolpyruvate [e]<=>[c] (reversible), encoded by SLY41.
- 2 H+ [extracellular] + urea [extracellular] + 0.0160644 prot_W0T853 [cytoplasm] => 2 H+ [cytoplasm] + urea [cytoplasm]. symport: 2 H+, urea [e]<=>[c], encoded by DUR3.
- 2 H+ [cytoplasm] + urea [cytoplasm] + 0.0160644 prot_W0T853 [cytoplasm] => 2 H+ [extracellular] + urea [extracellular]. symport: 2 H+, urea [e]<=>[c] (reversible), encoded by DUR3.
- 2 H+ [extracellular] + urea [extracellular] + 0.223393 prot_W0TAH0 [cytoplasm] => 2 H+ [cytoplasm] + urea [cytoplasm]. symport: 2 H+, urea [e]<=>[c], encoded by DUR3.
- 2 H+ [cytoplasm] + urea [cytoplasm] + 0.223393 prot_W0TAH0 [cytoplasm] => 2 H+ [extracellular] + urea [extracellular]. symport: 2 H+, urea [e]<=>[c] (reversible), encoded by DUR3.
- 8-amino-7-oxononanoate [extracellular] + H+ [extracellular] + 1.30374 prot_W0TF03 [cytoplasm] => 8-amino-7-oxononanoate [cytoplasm] + H+ [cytoplasm]. symport: 8-amino-7-oxononanoate, H+[e]<=>[c], encoded by AGP1.
- 8-amino-7-oxononanoate [cytoplasm] + H+ [cytoplasm] + 1.30374 prot_W0TF03 [cytoplasm] => 8-amino-7-oxononanoate [extracellular] + H+ [extracellular]. symport: 8-amino-7-oxononanoate, H+[e]<=>[c] (reversible), encoded by AGP1.
- 8-amino-7-oxononanoate [extracellular] + H+ [extracellular] + 2.93186 prot_W0T928 [cytoplasm] => 8-amino-7-oxononanoate [cytoplasm] + H+ [cytoplasm]. symport: 8-amino-7-oxononanoate, H+[e]<=>[c], encoded by BIO5.
- 8-amino-7-oxononanoate [cytoplasm] + H+ [cytoplasm] + 2.93186 prot_W0T928 [cytoplasm] => 8-amino-7-oxononanoate [extracellular] + H+ [extracellular]. symport: 8-amino-7-oxononanoate, H+[e]<=>[c] (reversible), encoded by BIO5.
- 8-amino-7-oxononanoate [extracellular] + H+ [extracellular] + 2.20742 prot_W0TES8 [cytoplasm] => 8-amino-7-oxononanoate [cytoplasm] + H+ [cytoplasm]. symport: 8-amino-7-oxononanoate, H+[e]<=>[c], encoded by BIO5.
- 8-amino-7-oxononanoate [cytoplasm] + H+ [cytoplasm] + 2.20742 prot_W0TES8 [cytoplasm] => 8-amino-7-oxononanoate [extracellular] + H+ [extracellular]. symport: 8-amino-7-oxononanoate, H+[e]<=>[c] (reversible), encoded by BIO5.
- 8-amino-7-oxononanoate [extracellular] + H+ [extracellular] + 2.47339 prot_W0T3V7 [cytoplasm] => 8-amino-7-oxononanoate [cytoplasm] + H+ [cytoplasm]. symport: 8-amino-7-oxononanoate, H+[e]<=>[c], encoded by CAN1.
- 8-amino-7-oxononanoate [cytoplasm] + H+ [cytoplasm] + 2.47339 prot_W0T3V7 [cytoplasm] => 8-amino-7-oxononanoate [extracellular] + H+ [extracellular]. symport: 8-amino-7-oxononanoate, H+[e]<=>[c] (reversible), encoded by CAN1.
- 8-amino-7-oxononanoate [extracellular] + H+ [extracellular] + 13.3216 prot_W0TDE1 [cytoplasm] => 8-amino-7-oxononanoate [cytoplasm] + H+ [cytoplasm]. symport: 8-amino-7-oxononanoate, H+[e]<=>[c], encoded by DIP5.
- 8-amino-7-oxononanoate [cytoplasm] + H+ [cytoplasm] + 13.3216 prot_W0TDE1 [cytoplasm] => 8-amino-7-oxononanoate [extracellular] + H+ [extracellular]. symport: 8-amino-7-oxononanoate, H+[e]<=>[c] (reversible), encoded by DIP5.
- 8-amino-7-oxononanoate [extracellular] + H+ [extracellular] + 0.990728 prot_W0T5C5 [cytoplasm] => 8-amino-7-oxononanoate [cytoplasm] + H+ [cytoplasm]. symport: 8-amino-7-oxononanoate, H+[e]<=>[c], encoded by GAP1.
- 8-amino-7-oxononanoate [cytoplasm] + H+ [cytoplasm] + 0.990728 prot_W0T5C5 [cytoplasm] => 8-amino-7-oxononanoate [extracellular] + H+ [extracellular]. symport: 8-amino-7-oxononanoate, H+[e]<=>[c] (reversible), encoded by GAP1.
- 8-amino-7-oxononanoate [extracellular] + H+ [extracellular] + 4.17462 prot_W0T3S0 [cytoplasm] => 8-amino-7-oxononanoate [cytoplasm] + H+ [cytoplasm]. symport: 8-amino-7-oxononanoate, H+[e]<=>[c], encoded by GNP1.
- 8-amino-7-oxononanoate [cytoplasm] + H+ [cytoplasm] + 4.17462 prot_W0T3S0 [cytoplasm] => 8-amino-7-oxononanoate [extracellular] + H+ [extracellular]. symport: 8-amino-7-oxononanoate, H+[e]<=>[c] (reversible), encoded by GNP1.
- 8-amino-7-oxononanoate [extracellular] + H+ [extracellular] + 60.2049 prot_W0TG91 [cytoplasm] => 8-amino-7-oxononanoate [cytoplasm] + H+ [cytoplasm]. symport: 8-amino-7-oxononanoate, H+[e]<=>[c], encoded by HIP1.
- 8-amino-7-oxononanoate [cytoplasm] + H+ [cytoplasm] + 60.2049 prot_W0TG91 [cytoplasm] => 8-amino-7-oxononanoate [extracellular] + H+ [extracellular]. symport: 8-amino-7-oxononanoate, H+[e]<=>[c] (reversible), encoded by HIP1.
- 8-amino-7-oxononanoate [extracellular] + H+ [extracellular] + 5.09784 prot_W0TCJ0 [cytoplasm] => 8-amino-7-oxononanoate [cytoplasm] + H+ [cytoplasm]. symport: 8-amino-7-oxononanoate, H+[e]<=>[c], encoded by HNM1.
- 8-amino-7-oxononanoate [cytoplasm] + H+ [cytoplasm] + 5.09784 prot_W0TCJ0 [cytoplasm] => 8-amino-7-oxononanoate [extracellular] + H+ [extracellular]. symport: 8-amino-7-oxononanoate, H+[e]<=>[c] (reversible), encoded by HNM1.
- 8-amino-7-oxononanoate [extracellular] + H+ [extracellular] + 5.96086 prot_W0T6K7 [cytoplasm] => 8-amino-7-oxononanoate [cytoplasm] + H+ [cytoplasm]. symport: 8-amino-7-oxononanoate, H+[e]<=>[c], encoded by LYP1.
- 8-amino-7-oxononanoate [cytoplasm] + H+ [cytoplasm] + 5.96086 prot_W0T6K7 [cytoplasm] => 8-amino-7-oxononanoate [extracellular] + H+ [extracellular]. symport: 8-amino-7-oxononanoate, H+[e]<=>[c] (reversible), encoded by LYP1.
- 8-amino-7-oxononanoate [extracellular] + H+ [extracellular] + 1.46916 prot_W0T8K7 [cytoplasm] => 8-amino-7-oxononanoate [cytoplasm] + H+ [cytoplasm]. symport: 8-amino-7-oxononanoate, H+[e]<=>[c], encoded by MUP1.
- 8-amino-7-oxononanoate [cytoplasm] + H+ [cytoplasm] + 1.46916 prot_W0T8K7 [cytoplasm] => 8-amino-7-oxononanoate [extracellular] + H+ [extracellular]. symport: 8-amino-7-oxononanoate, H+[e]<=>[c] (reversible), encoded by MUP1.
- 8-amino-7-oxononanoate [extracellular] + H+ [extracellular] + 1.68418 prot_W0TEJ5 [cytoplasm] => 8-amino-7-oxononanoate [cytoplasm] + H+ [cytoplasm]. symport: 8-amino-7-oxononanoate, H+[e]<=>[c], encoded by AGP2.
- 8-amino-7-oxononanoate [cytoplasm] + H+ [cytoplasm] + 1.68418 prot_W0TEJ5 [cytoplasm] => 8-amino-7-oxononanoate [extracellular] + H+ [extracellular]. symport: 8-amino-7-oxononanoate, H+[e]<=>[c] (reversible), encoded by AGP2.
- 8-amino-7-oxononanoate [extracellular] + H+ [extracellular] + 2.23551 prot_W0T6T5 [cytoplasm] => 8-amino-7-oxononanoate [cytoplasm] + H+ [cytoplasm]. symport: 8-amino-7-oxononanoate, H+[e]<=>[c], encoded by PUT4.
- 8-amino-7-oxononanoate [cytoplasm] + H+ [cytoplasm] + 2.23551 prot_W0T6T5 [cytoplasm] => 8-amino-7-oxononanoate [extracellular] + H+ [extracellular]. symport: 8-amino-7-oxononanoate, H+[e]<=>[c] (reversible), encoded by PUT4.
- 8-amino-7-oxononanoate [extracellular] + H+ [extracellular] + 17.8084 prot_W0TD04 [cytoplasm] => 8-amino-7-oxononanoate [cytoplasm] + H+ [cytoplasm]. symport: 8-amino-7-oxononanoate, H+[e]<=>[c], encoded by PUT4.
- 8-amino-7-oxononanoate [cytoplasm] + H+ [cytoplasm] + 17.8084 prot_W0TD04 [cytoplasm] => 8-amino-7-oxononanoate [extracellular] + H+ [extracellular]. symport: 8-amino-7-oxononanoate, H+[e]<=>[c] (reversible), encoded by PUT4.
- 8-amino-7-oxononanoate [extracellular] + H+ [extracellular] + 9.35468 prot_W0TDL3 [cytoplasm] => 8-amino-7-oxononanoate [cytoplasm] + H+ [cytoplasm]. symport: 8-amino-7-oxononanoate, H+[e]<=>[c], encoded by SAM3.
- 8-amino-7-oxononanoate [cytoplasm] + H+ [cytoplasm] + 9.35468 prot_W0TDL3 [cytoplasm] => 8-amino-7-oxononanoate [extracellular] + H+ [extracellular]. symport: 8-amino-7-oxononanoate, H+[e]<=>[c] (reversible), encoded by SAM3.
- 8-amino-7-oxononanoate [extracellular] + H+ [extracellular] + 5.2602 prot_W0T7P4 [cytoplasm] => 8-amino-7-oxononanoate [cytoplasm] + H+ [cytoplasm]. symport: 8-amino-7-oxononanoate, H+[e]<=>[c], encoded by SSY1.
- 8-amino-7-oxononanoate [cytoplasm] + H+ [cytoplasm] + 5.2602 prot_W0T7P4 [cytoplasm] => 8-amino-7-oxononanoate [extracellular] + H+ [extracellular]. symport: 8-amino-7-oxononanoate, H+[e]<=>[c] (reversible), encoded by SSY1.
- 8-amino-7-oxononanoate [extracellular] + H+ [extracellular] + 2.5918 prot_W0TEB7 [cytoplasm] => 8-amino-7-oxononanoate [cytoplasm] + H+ [cytoplasm]. symport: 8-amino-7-oxononanoate, H+[e]<=>[c], encoded by SSY1.
- 8-amino-7-oxononanoate [cytoplasm] + H+ [cytoplasm] + 2.5918 prot_W0TEB7 [cytoplasm] => 8-amino-7-oxononanoate [extracellular] + H+ [extracellular]. symport: 8-amino-7-oxononanoate, H+[e]<=>[c] (reversible), encoded by SSY1.
- 8-amino-7-oxononanoate [extracellular] + H+ [extracellular] + 1.08489 prot_W0T7S5 [cytoplasm] => 8-amino-7-oxononanoate [cytoplasm] + H+ [cytoplasm]. symport: 8-amino-7-oxononanoate, H+[e]<=>[c], encoded by TAT2.
- 8-amino-7-oxononanoate [cytoplasm] + H+ [cytoplasm] + 1.08489 prot_W0T7S5 [cytoplasm] => 8-amino-7-oxononanoate [extracellular] + H+ [extracellular]. symport: 8-amino-7-oxononanoate, H+[e]<=>[c] (reversible), encoded by TAT2.
- 8-amino-7-oxononanoate [extracellular] + H+ [extracellular] + 0.413146 prot_W0T4N3 [cytoplasm] => 8-amino-7-oxononanoate [cytoplasm] + H+ [cytoplasm]. symport: 8-amino-7-oxononanoate, H+[e]<=>[c], encoded by TPO5.
- 8-amino-7-oxononanoate [cytoplasm] + H+ [cytoplasm] + 0.413146 prot_W0T4N3 [cytoplasm] => 8-amino-7-oxononanoate [extracellular] + H+ [extracellular]. symport: 8-amino-7-oxononanoate, H+[e]<=>[c] (reversible), encoded by TPO5.
- 8-amino-7-oxononanoate [extracellular] + H+ [extracellular] + 4.23289 prot_W0TF18 [cytoplasm] => 8-amino-7-oxononanoate [cytoplasm] + H+ [cytoplasm]. symport: 8-amino-7-oxononanoate, H+[e]<=>[c], encoded by UGA4.
- 8-amino-7-oxononanoate [cytoplasm] + H+ [cytoplasm] + 4.23289 prot_W0TF18 [cytoplasm] => 8-amino-7-oxononanoate [extracellular] + H+ [extracellular]. symport: 8-amino-7-oxononanoate, H+[e]<=>[c] (reversible), encoded by UGA4.
- 8-amino-7-oxononanoate [extracellular] + H+ [extracellular] + 0.384589 prot_W0TFC5 [cytoplasm] => 8-amino-7-oxononanoate [cytoplasm] + H+ [cytoplasm]. symport: 8-amino-7-oxononanoate, H+[e]<=>[c], encoded by UGA4.
- 8-amino-7-oxononanoate [cytoplasm] + H+ [cytoplasm] + 0.384589 prot_W0TFC5 [cytoplasm] => 8-amino-7-oxononanoate [extracellular] + H+ [extracellular]. symport: 8-amino-7-oxononanoate, H+[e]<=>[c] (reversible), encoded by UGA4.
- 8-amino-7-oxononanoate [extracellular] + H+ [extracellular] + 4.7857 prot_W0TGZ3 [cytoplasm] => 8-amino-7-oxononanoate [cytoplasm] + H+ [cytoplasm]. symport: 8-amino-7-oxononanoate, H+[e]<=>[c], encoded by UGA4.
- 8-amino-7-oxononanoate [cytoplasm] + H+ [cytoplasm] + 4.7857 prot_W0TGZ3 [cytoplasm] => 8-amino-7-oxononanoate [extracellular] + H+ [extracellular]. symport: 8-amino-7-oxononanoate, H+[e]<=>[c] (reversible), encoded by UGA4.
- 8-amino-7-oxononanoate [extracellular] + H+ [extracellular] + 0.713864 prot_W0T6K2 [cytoplasm] => 8-amino-7-oxononanoate [cytoplasm] + H+ [cytoplasm]. symport: 8-amino-7-oxononanoate, H+[e]<=>[c], encoded by AVT2.
- 8-amino-7-oxononanoate [cytoplasm] + H+ [cytoplasm] + 0.713864 prot_W0T6K2 [cytoplasm] => 8-amino-7-oxononanoate [extracellular] + H+ [extracellular]. symport: 8-amino-7-oxononanoate, H+[e]<=>[c] (reversible), encoded by AVT2.
- 8-amino-7-oxononanoate [extracellular] + H+ [extracellular] + 6.89853 prot_W0TF62 [cytoplasm] => 8-amino-7-oxononanoate [cytoplasm] + H+ [cytoplasm]. symport: 8-amino-7-oxononanoate, H+[e]<=>[c], encoded by AVT3.
- 8-amino-7-oxononanoate [cytoplasm] + H+ [cytoplasm] + 6.89853 prot_W0TF62 [cytoplasm] => 8-amino-7-oxononanoate [extracellular] + H+ [extracellular]. symport: 8-amino-7-oxononanoate, H+[e]<=>[c] (reversible), encoded by AVT3.
- 8-amino-7-oxononanoate [extracellular] + H+ [extracellular] + 2.52353 prot_W0TK55 [cytoplasm] => 8-amino-7-oxononanoate [cytoplasm] + H+ [cytoplasm]. symport: 8-amino-7-oxononanoate, H+[e]<=>[c], encoded by AVT4.
- 8-amino-7-oxononanoate [cytoplasm] + H+ [cytoplasm] + 2.52353 prot_W0TK55 [cytoplasm] => 8-amino-7-oxononanoate [extracellular] + H+ [extracellular]. symport: 8-amino-7-oxononanoate, H+[e]<=>[c] (reversible), encoded by AVT4.
- 8-amino-7-oxononanoate [extracellular] + H+ [extracellular] + 1.06335 prot_W0TF65 [cytoplasm] => 8-amino-7-oxononanoate [cytoplasm] + H+ [cytoplasm]. symport: 8-amino-7-oxononanoate, H+[e]<=>[c], encoded by AVT6.
- 8-amino-7-oxononanoate [cytoplasm] + H+ [cytoplasm] + 1.06335 prot_W0TF65 [cytoplasm] => 8-amino-7-oxononanoate [extracellular] + H+ [extracellular]. symport: 8-amino-7-oxononanoate, H+[e]<=>[c] (reversible), encoded by AVT6.
- 8-amino-7-oxononanoate [extracellular] + H+ [extracellular] + 0.686712 prot_W0THA1 [cytoplasm] => 8-amino-7-oxononanoate [cytoplasm] + H+ [cytoplasm]. symport: 8-amino-7-oxononanoate, H+[e]<=>[c], encoded by AVT7.
- 8-amino-7-oxononanoate [cytoplasm] + H+ [cytoplasm] + 0.686712 prot_W0THA1 [cytoplasm] => 8-amino-7-oxononanoate [extracellular] + H+ [extracellular]. symport: 8-amino-7-oxononanoate, H+[e]<=>[c] (reversible), encoded by AVT7.
- 8-amino-7-oxononanoate [extracellular] + H+ [extracellular] + 3.93187 prot_W0T933 [cytoplasm] => 8-amino-7-oxononanoate [cytoplasm] + H+ [cytoplasm]. symport: 8-amino-7-oxononanoate, H+[e]<=>[c], encoded by BAP3.
- 8-amino-7-oxononanoate [cytoplasm] + H+ [cytoplasm] + 3.93187 prot_W0T933 [cytoplasm] => 8-amino-7-oxononanoate [extracellular] + H+ [extracellular]. symport: 8-amino-7-oxononanoate, H+[e]<=>[c] (reversible), encoded by BAP3.
- 8-amino-7-oxononanoate [extracellular] + H+ [extracellular] + 2.43083 prot_W0T241 [cytoplasm] => 8-amino-7-oxononanoate [cytoplasm] + H+ [cytoplasm]. symport: 8-amino-7-oxononanoate, H+[e]<=>[c], encoded by BIO5.
- 8-amino-7-oxononanoate [cytoplasm] + H+ [cytoplasm] + 2.43083 prot_W0T241 [cytoplasm] => 8-amino-7-oxononanoate [extracellular] + H+ [extracellular]. symport: 8-amino-7-oxononanoate, H+[e]<=>[c] (reversible), encoded by BIO5.
- H+ [extracellular] + alpha-D-glucose [extracellular] + 0.470562 prot_W0T3I1 [cytoplasm] => H+ [cytoplasm] + alpha-D-glucose [cytoplasm]. symport: alpha-D-glucose, H+ [e]<=>[c], encoded by HGT1.
- H+ [cytoplasm] + alpha-D-glucose [cytoplasm] + 0.470562 prot_W0T3I1 [cytoplasm] => H+ [extracellular] + alpha-D-glucose [extracellular]. symport: alpha-D-glucose, H+ [e]<=>[c] (reversible), encoded by HGT1.
- H+ [extracellular] + alpha-D-glucose [extracellular] + 5.92075 prot_W0TDX2 [cytoplasm] => H+ [cytoplasm] + alpha-D-glucose [cytoplasm]. symport: alpha-D-glucose, H+ [e]<=>[c], encoded by KHT2.
- H+ [cytoplasm] + alpha-D-glucose [cytoplasm] + 5.92075 prot_W0TDX2 [cytoplasm] => H+ [extracellular] + alpha-D-glucose [extracellular]. symport: alpha-D-glucose, H+ [e]<=>[c] (reversible), encoded by KHT2.
- H+ [extracellular] + alpha-D-glucose [extracellular] + 7.00149 prot_W0T642 [cytoplasm] => H+ [cytoplasm] + alpha-D-glucose [cytoplasm]. symport: alpha-D-glucose, H+ [e]<=>[c], encoded by KLMA_20402.
- H+ [cytoplasm] + alpha-D-glucose [cytoplasm] + 7.00149 prot_W0T642 [cytoplasm] => H+ [extracellular] + alpha-D-glucose [extracellular]. symport: alpha-D-glucose, H+ [e]<=>[c] (reversible), encoded by KLMA_20402.
- H+ [extracellular] + alpha-D-glucose [extracellular] + 7.67946 prot_W0T7K8 [cytoplasm] => H+ [cytoplasm] + alpha-D-glucose [cytoplasm]. symport: alpha-D-glucose, H+ [e]<=>[c], encoded by KLMA_20580.
- H+ [cytoplasm] + alpha-D-glucose [cytoplasm] + 7.67946 prot_W0T7K8 [cytoplasm] => H+ [extracellular] + alpha-D-glucose [extracellular]. symport: alpha-D-glucose, H+ [e]<=>[c] (reversible), encoded by KLMA_20580.
- H+ [extracellular] + alpha-D-glucose [extracellular] + 3.88658 prot_W0TFS5 [cytoplasm] => H+ [cytoplasm] + alpha-D-glucose [cytoplasm]. symport: alpha-D-glucose, H+ [e]<=>[c], encoded by KLMA_70050.
- H+ [cytoplasm] + alpha-D-glucose [cytoplasm] + 3.88658 prot_W0TFS5 [cytoplasm] => H+ [extracellular] + alpha-D-glucose [extracellular]. symport: alpha-D-glucose, H+ [e]<=>[c] (reversible), encoded by KLMA_70050.
- H+ [extracellular] + alpha-D-glucose [extracellular] + 12.4654 prot_W0T8B1 [cytoplasm] => H+ [cytoplasm] + alpha-D-glucose [cytoplasm]. symport: alpha-D-glucose, H+ [e]<=>[c], encoded by LAC12.
- H+ [cytoplasm] + alpha-D-glucose [cytoplasm] + 12.4654 prot_W0T8B1 [cytoplasm] => H+ [extracellular] + alpha-D-glucose [extracellular]. symport: alpha-D-glucose, H+ [e]<=>[c] (reversible), encoded by LAC12.
- H+ [extracellular] + alpha-D-glucose [extracellular] + 1.93611 prot_W0T7D8 [cytoplasm] => H+ [cytoplasm] + alpha-D-glucose [cytoplasm]. symport: alpha-D-glucose, H+ [e]<=>[c], encoded by LAC12.
- H+ [cytoplasm] + alpha-D-glucose [cytoplasm] + 1.93611 prot_W0T7D8 [cytoplasm] => H+ [extracellular] + alpha-D-glucose [extracellular]. symport: alpha-D-glucose, H+ [e]<=>[c] (reversible), encoded by LAC12.
- H+ [extracellular] + alpha-D-glucose [extracellular] + 2.03967 prot_W0TAG2 [cytoplasm] => H+ [cytoplasm] + alpha-D-glucose [cytoplasm]. symport: alpha-D-glucose, H+ [e]<=>[c], encoded by LAC12.
- H+ [cytoplasm] + alpha-D-glucose [cytoplasm] + 2.03967 prot_W0TAG2 [cytoplasm] => H+ [extracellular] + alpha-D-glucose [extracellular]. symport: alpha-D-glucose, H+ [e]<=>[c] (reversible), encoded by LAC12.
- H+ [extracellular] + alpha-D-glucose [extracellular] + 2.16894 prot_W0THP1 [cytoplasm] => H+ [cytoplasm] + alpha-D-glucose [cytoplasm]. symport: alpha-D-glucose, H+ [e]<=>[c], encoded by LAC12.
- H+ [cytoplasm] + alpha-D-glucose [cytoplasm] + 2.16894 prot_W0THP1 [cytoplasm] => H+ [extracellular] + alpha-D-glucose [extracellular]. symport: alpha-D-glucose, H+ [e]<=>[c] (reversible), encoded by LAC12.
- H+ [extracellular] + alpha-D-glucose [extracellular] + 5.1492 prot_W0T8E6 [cytoplasm] => H+ [cytoplasm] + alpha-D-glucose [cytoplasm]. symport: alpha-D-glucose, H+ [e]<=>[c], encoded by PLT5.
- H+ [cytoplasm] + alpha-D-glucose [cytoplasm] + 5.1492 prot_W0T8E6 [cytoplasm] => H+ [extracellular] + alpha-D-glucose [extracellular]. symport: alpha-D-glucose, H+ [e]<=>[c] (reversible), encoded by PLT5.
- H+ [extracellular] + alpha-D-glucose [extracellular] + 4.45324 prot_W0TBK0 [cytoplasm] => H+ [cytoplasm] + alpha-D-glucose [cytoplasm]. symport: alpha-D-glucose, H+ [e]<=>[c], encoded by RAG1.
- H+ [cytoplasm] + alpha-D-glucose [cytoplasm] + 4.45324 prot_W0TBK0 [cytoplasm] => H+ [extracellular] + alpha-D-glucose [extracellular]. symport: alpha-D-glucose, H+ [e]<=>[c] (reversible), encoded by RAG1.
- H+ [extracellular] + alpha-D-glucose [extracellular] + 0.322107 prot_W0T533 [cytoplasm] => H+ [cytoplasm] + alpha-D-glucose [cytoplasm]. symport: alpha-D-glucose, H+ [e]<=>[c], encoded by HGT1.
- H+ [cytoplasm] + alpha-D-glucose [cytoplasm] + 0.322107 prot_W0T533 [cytoplasm] => H+ [extracellular] + alpha-D-glucose [extracellular]. symport: alpha-D-glucose, H+ [e]<=>[c] (reversible), encoded by HGT1.
- H+ [extracellular] + alpha-D-glucose [extracellular] + 6.94268 prot_W0TD85 [cytoplasm] => H+ [cytoplasm] + alpha-D-glucose [cytoplasm]. symport: alpha-D-glucose, H+ [e]<=>[c], encoded by RAG1.
- H+ [cytoplasm] + alpha-D-glucose [cytoplasm] + 6.94268 prot_W0TD85 [cytoplasm] => H+ [extracellular] + alpha-D-glucose [extracellular]. symport: alpha-D-glucose, H+ [e]<=>[c] (reversible), encoded by RAG1.
- H+ [extracellular] + alpha-D-glucose [extracellular] + 4.05542 prot_W0TFH8 [cytoplasm] => H+ [cytoplasm] + alpha-D-glucose [cytoplasm]. symport: alpha-D-glucose, H+ [e]<=>[c], encoded by SNF3.
- H+ [cytoplasm] + alpha-D-glucose [cytoplasm] + 4.05542 prot_W0TFH8 [cytoplasm] => H+ [extracellular] + alpha-D-glucose [extracellular]. symport: alpha-D-glucose, H+ [e]<=>[c] (reversible), encoded by SNF3.
- H+ [extracellular] + alpha-D-glucose [extracellular] + 1.55075 prot_W0T8F6 [cytoplasm] => H+ [cytoplasm] + alpha-D-glucose [cytoplasm]. symport: alpha-D-glucose, H+ [e]<=>[c], encoded by STL1.
- H+ [cytoplasm] + alpha-D-glucose [cytoplasm] + 1.55075 prot_W0T8F6 [cytoplasm] => H+ [extracellular] + alpha-D-glucose [extracellular]. symport: alpha-D-glucose, H+ [e]<=>[c] (reversible), encoded by STL1.
- H+ [extracellular] + alpha-D-glucose [extracellular] + 2.45459 prot_W0TF87 [cytoplasm] => H+ [cytoplasm] + alpha-D-glucose [cytoplasm]. symport: alpha-D-glucose, H+ [e]<=>[c], encoded by STL1.
- H+ [cytoplasm] + alpha-D-glucose [cytoplasm] + 2.45459 prot_W0TF87 [cytoplasm] => H+ [extracellular] + alpha-D-glucose [extracellular]. symport: alpha-D-glucose, H+ [e]<=>[c] (reversible), encoded by STL1.
- H+ [extracellular] + alpha-D-glucose [extracellular] + 3.96218 prot_W0TG06 [cytoplasm] => H+ [cytoplasm] + alpha-D-glucose [cytoplasm]. symport: alpha-D-glucose, H+ [e]<=>[c], encoded by ywtG.
- H+ [cytoplasm] + alpha-D-glucose [cytoplasm] + 3.96218 prot_W0TG06 [cytoplasm] => H+ [extracellular] + alpha-D-glucose [extracellular]. symport: alpha-D-glucose, H+ [e]<=>[c] (reversible), encoded by ywtG.
- H+ [extracellular] + alpha-D-glucose [extracellular] + 1.72467 prot_W0TFK2 [cytoplasm] => H+ [cytoplasm] + alpha-D-glucose [cytoplasm]. symport: alpha-D-glucose, H+ [e]<=>[c], encoded by ywtG.
- H+ [cytoplasm] + alpha-D-glucose [cytoplasm] + 1.72467 prot_W0TFK2 [cytoplasm] => H+ [extracellular] + alpha-D-glucose [extracellular]. symport: alpha-D-glucose, H+ [e]<=>[c] (reversible), encoded by ywtG.
- H+ [extracellular] + alpha-D-glucose [extracellular] + 0.194039 prot_W0T7U4 [cytoplasm] => H+ [cytoplasm] + alpha-D-glucose [cytoplasm]. symport: alpha-D-glucose, H+ [e]<=>[c], encoded by HGT1.
- H+ [cytoplasm] + alpha-D-glucose [cytoplasm] + 0.194039 prot_W0T7U4 [cytoplasm] => H+ [extracellular] + alpha-D-glucose [extracellular]. symport: alpha-D-glucose, H+ [e]<=>[c] (reversible), encoded by HGT1.
- H+ [extracellular] + alpha-D-glucose [extracellular] + 0.468917 prot_W0TCZ7 [cytoplasm] => H+ [cytoplasm] + alpha-D-glucose [cytoplasm]. symport: alpha-D-glucose, H+ [e]<=>[c], encoded by HGT1.
- H+ [cytoplasm] + alpha-D-glucose [cytoplasm] + 0.468917 prot_W0TCZ7 [cytoplasm] => H+ [extracellular] + alpha-D-glucose [extracellular]. symport: alpha-D-glucose, H+ [e]<=>[c] (reversible), encoded by HGT1.
- H+ [extracellular] + alpha-D-glucose [extracellular] + 8.43604 prot_W0TH43 [cytoplasm] => H+ [cytoplasm] + alpha-D-glucose [cytoplasm]. symport: alpha-D-glucose, H+ [e]<=>[c], encoded by HXT14.
- H+ [cytoplasm] + alpha-D-glucose [cytoplasm] + 8.43604 prot_W0TH43 [cytoplasm] => H+ [extracellular] + alpha-D-glucose [extracellular]. symport: alpha-D-glucose, H+ [e]<=>[c] (reversible), encoded by HXT14.
- H+ [extracellular] + alpha-D-glucose [extracellular] + 5.02855 prot_W0TGD9 [cytoplasm] => H+ [cytoplasm] + alpha-D-glucose [cytoplasm]. symport: alpha-D-glucose, H+ [e]<=>[c], encoded by HXT15.
- H+ [cytoplasm] + alpha-D-glucose [cytoplasm] + 5.02855 prot_W0TGD9 [cytoplasm] => H+ [extracellular] + alpha-D-glucose [extracellular]. symport: alpha-D-glucose, H+ [e]<=>[c] (reversible), encoded by HXT15.
- H+ [extracellular] + alpha-D-glucose [extracellular] + 9.93961 prot_W0TK97 [cytoplasm] => H+ [cytoplasm] + alpha-D-glucose [cytoplasm]. symport: alpha-D-glucose, H+ [e]<=>[c], encoded by ITR2.
- H+ [cytoplasm] + alpha-D-glucose [cytoplasm] + 9.93961 prot_W0TK97 [cytoplasm] => H+ [extracellular] + alpha-D-glucose [extracellular]. symport: alpha-D-glucose, H+ [e]<=>[c] (reversible), encoded by ITR2.
- H+ [extracellular] + alpha-D-glucose [extracellular] + 5.79293 prot_W0TFY3 [cytoplasm] => H+ [cytoplasm] + alpha-D-glucose [cytoplasm]. symport: alpha-D-glucose, H+ [e]<=>[c], encoded by KHT2.
- H+ [cytoplasm] + alpha-D-glucose [cytoplasm] + 5.79293 prot_W0TFY3 [cytoplasm] => H+ [extracellular] + alpha-D-glucose [extracellular]. symport: alpha-D-glucose, H+ [e]<=>[c] (reversible), encoded by KHT2.
- H+ [extracellular] + alpha-D-glucose [extracellular] + 8.11867 prot_W0TC80 [cytoplasm] => H+ [cytoplasm] + alpha-D-glucose [cytoplasm]. symport: alpha-D-glucose, H+ [e]<=>[c], encoded by KHT2.